AGORA2 Vibrio parahaemolyticus 10329: Pyrimidine catabolism
Organism: Vibrio parahaemolyticus 10329
12 reactions and 10 genes.

1. Cytosine Deaminase, EC 3.5.4.1
   cytosine + H2O + H+ → Ammonium + uracil  (cytosol)
   Genes: LG43_RS19935

2. Pyrimidine-Nucleoside Phosphorylase (Uracil), EC 2.4.2.2, 2.4.2.3
   phosphate + Uridine ⇌ alpha-D-Ribose 1-phosphate + uracil  (cytosol)
   Genes: LG43_RS07270

3. DCMP Deaminase, EC 3.5.4.12
   dCMP + H2O + H+ ⇌ dUMP + Ammonium  (cytosol)
   Genes: LG43_RS19695

4. 5-Nucleotidase (dUMP), EC 3.1.3.5, 3.1.3.89
   dUMP + H2O → Deoxyuridine + phosphate  (cytosol)
   Genes: (LG43_RS15680 or LG43_RS06170 or LG43_RS18185 or LG43_RS08275) or LG43_RS00435

5. 5-Methylcytosine aminohydrolase, EC 3.5.4.1
   5-Methylcytosine + H2O + H+ → Ammonium + Thymine  (cytosol)
   Genes: LG43_RS19935

6. Thymidine Phosphorylase, EC 2.4.2.2, 2.4.2.4
   phosphate + Thymidine ⇌ 2-Deoxy-D-ribose 1-phosphate + Thymine  (cytosol)
   Genes: LG43_RS01115

7. 5-Nucleotidase (UMP), EC 3.1.3.5
   H2O + UMP → phosphate + Uridine  (cytosol)
   Genes: LG43_RS15680 or LG43_RS08275 or LG43_RS06170 or LG43_RS18185

8. 5-Nucleotidase (dCMP), EC 3.1.3.5, 3.1.3.89
   dCMP + H2O → Deoxycytidine + phosphate  (cytosol)
   Genes: LG43_RS15680 or LG43_RS08275 or LG43_RS06170 or LG43_RS18185

9. Deoxycytidine Deaminase, EC 3.5.4.5
   Deoxycytidine + H2O + H+ → Deoxyuridine + Ammonium  (cytosol)
   Genes: LG43_RS05720

10. 5-Nucleotidase (CMP), EC 3.1.3.5, 3.1.3.91
   CMP + H2O → Cytidine + phosphate  (cytosol)
   Genes: LG43_RS15680 or LG43_RS06170 or LG43_RS18185 or LG43_RS08275

11. Cytidine Deaminase, EC 3.5.4.5
   Cytidine + H2O + H+ → Ammonium + Uridine  (cytosol)
   Genes: LG43_RS05720

12. 5-Nucleotidase (dTMP), EC 3.1.3.35, 3.1.3.5, 3.1.3.89
   dTMP + H2O → phosphate + Thymidine  (cytosol)
   Genes: LG43_RS15680 or LG43_RS08275 or LG43_RS18185 or LG43_RS06170

Genes: LG43_RS19935, LG43_RS05720, LG43_RS19695, LG43_RS15680, LG43_RS06170, LG43_RS18185, LG43_RS08275, LG43_RS00435, LG43_RS07270, LG43_RS01115